genericHuman2 (SysBioChalmers/LiverCellMetabolismSimulation): Transport, nuclear
Organism: Homo sapiens
75 reactions and 80 genes.

1. HMR_9017
   NADPH [cytosol] → NADPH [nucleus]

2. HMR 0984 (HMR_0984)
   arachidonate [cytosol] ⇌ arachidonate [nucleus]

3. HMR_1089
   leukotriene E4 [cytosol] ⇌ leukotriene E4 [nucleus]

4. HMR_1090
   acetyl-CoA [cytosol] ⇌ acetyl-CoA [nucleus]

5. HMR_1094
   leukotriene A4 [cytosol] ⇌ leukotriene A4 [nucleus]

6. HMR 1095 (HMR_1095)
   H+ [cytosol] ⇌ H+ [nucleus]

7. HMR_2564
   EPA [cytosol] ⇌ EPA [nucleus]

8. Prostaglandin-Endoperoxide Synthase (HMR_2585), EC 1.14.99.1
   EPA + H+ + NADPH + O2 → (18R)-HEPE + H2O + NADP+  (cytosol)
   Genes: PTGS2 or PTGS1 Closed in the default model.

9. HMR_4274
   deamido-NAD [cytosol] ⇌ deamido-NAD [nucleus]

10. HMR_4275
   nicotinate ribonucleotide [cytosol] ⇌ nicotinate ribonucleotide [nucleus]

11. HMR_4277
   NH3 [cytosol] ⇌ NH3 [nucleus]

12. HMR_4535
   CMP-N-acetylneuraminate [cytosol] ⇌ CMP-N-acetylneuraminate [nucleus]
   Genes: SLC35A1

13. HMR_4538
   4alpha-hydroxytetrahydrobiopterin [cytosol] ⇌ 4alpha-hydroxytetrahydrobiopterin [nucleus]

14. HMR_4893
   H2O [cytosol] ⇌ H2O [nucleus]

15. HMR_4904
   O2 [cytosol] ⇌ O2 [nucleus]

16. HMR_4916
   CoA [cytosol] ⇌ CoA [nucleus]

17. HMR_5422
   PPi [cytosol] ⇌ PPi [nucleus]

18. HMR_5423
   CTP [cytosol] ⇌ CTP [nucleus]

19. HMR_5424
   N-acetylneuraminate [cytosol] ⇌ N-acetylneuraminate [nucleus]

20. HMR 6617 (HMR_6617)
   thioredoxin [cytosol] ⇌ thioredoxin [nucleus]

21. HMR 6619 (HMR_6619)
   oxidized thioredoxin [cytosol] ⇌ oxidized thioredoxin [nucleus]

22. HMR_7653
   5-pp-inspP5 [cytosol] ⇌ 5-pp-inspP5 [nucleus]

23. HMR_7664
   biocytin [cytosol] ⇌ biocytin [nucleus]

24. HMR_7665
   biotin [cytosol] ⇌ biotin [nucleus]

25. HMR_7712
   AMP [cytosol] ⇌ AMP [nucleus]

26. HMR_7763
   H2O2 [cytosol] ⇌ H2O2 [nucleus]

27. HMR_7764
   Pi [cytosol] ⇌ Pi [nucleus]

28. HMR_7765
   SAM [cytosol] ⇌ SAM [nucleus]

29. HMR_7767
   SAH [cytosol] ⇌ SAH [nucleus]

30. HMR_7773
   NAD+ [cytosol] ⇌ NAD+ [nucleus]

31. HMR_7786
   ATP [cytosol] ⇌ ATP [nucleus]

32. HMR_7792
   GTP [cytosol] ⇌ GTP [nucleus]

33. HMR_7795
   ITP [cytosol] ⇌ ITP [nucleus]

34. HMR_7796
   UTP [cytosol] ⇌ UTP [nucleus]
   Genes: NUP160 or NUP133 or NUP37 or NUP50 or NUP188 or NUP93 or NUP88 or NUP98 or NUP107 or NUP155 or NUP43 or NUP153 or NUP85 or NUP214 or NUP210 or NUP42 or NUP54 or NUP58 or NUP210L or RANBP2 or NUP205 or NUP35 or ENSG00000182909 or NUP62CL or NUP62

35. HMR_7855
   dITP [cytosol] ⇌ dITP [nucleus]

36. HMR_7856
   dTDP [cytosol] ⇌ dTDP [nucleus]

37. HMR_7857
   dTTP [cytosol] ⇌ dTTP [nucleus]

38. HMR_7858
   dUDP [cytosol] ⇌ dUDP [nucleus]

39. HMR_7859
   dUMP [cytosol] ⇌ dUMP [nucleus]

40. HMR_7860
   dCTP [cytosol] ⇌ dCTP [nucleus]

41. HMR_7861
   dATP [cytosol] ⇌ dATP [nucleus]

42. HMR_7862
   dGTP [cytosol] ⇌ dGTP [nucleus]

43. HMR_7877
   dIDP [cytosol] ⇌ dIDP [nucleus]

44. HMR_8024
   [protein]-L-lysine [cytosol] ⇌ [protein]-L-lysine [nucleus]

45. HMR_8028
   [protein]-N6,N6,N6-trimethyl-L-lysine [nucleus] → [protein]-N6,N6,N6-trimethyl-L-lysine [endoplasmic reticulum]

46. HMR_8082
   cGMP [cytosol] ⇌ cGMP [nucleus]

47. HMR_8361
   choline [cytosol] ⇌ choline [nucleus]

48. HMR_8363
   acetylcholine [cytosol] ⇌ acetylcholine [nucleus]

49. HMR_8412
   O2- [cytosol] ⇌ O2- [nucleus]

50. HMR_8447
   cytidine [cytosol] ⇌ cytidine [nucleus]

51. HMR 8476 (HMR_8476)
   deoxycytidine [cytosol] ⇌ deoxycytidine [nucleus]
   Genes: SLC29A1 or SLC29A2

52. HMR_8639
   DNA [cytosol] ⇌ DNA [nucleus]

53. HMR_8789
   nicotinamide D-ribonucleotide [cytosol] ⇌ nicotinamide D-ribonucleotide [nucleus]

54. HMR_8828
   PI pool [cytosol] ⇌ PI pool [nucleus]

55. HMR_8837
   phosphatidylinositol-4,5-bisphosphate [cytosol] ⇌ phosphatidylinositol-4,5-bisphosphate [nucleus]

56. HMR_8838
   1-phosphatidyl-1D-myo-inositol-4-phosphate [cytosol] ⇌ 1-phosphatidyl-1D-myo-inositol-4-phosphate [nucleus]

57. HMR_8839
   1D-myo-inositol-1,3,4,5,6-pentakisphosphate [cytosol] ⇌ 1D-myo-inositol-1,3,4,5,6-pentakisphosphate [nucleus]

58. HMR_8840
   1D-myo-inositol-1,3,4,6-tetrakisphosphate [cytosol] ⇌ 1D-myo-inositol-1,3,4,6-tetrakisphosphate [nucleus]

59. HMR_8841
   1D-myo-inositol-1,4-bisphosphate [cytosol] ⇌ 1D-myo-inositol-1,4-bisphosphate [nucleus]

60. HMR_8842
   inositol-1-phosphate [cytosol] ⇌ inositol-1-phosphate [nucleus]

61. HMR_8843
   myo-inositol-hexakisphosphate [cytosol] ⇌ myo-inositol-hexakisphosphate [nucleus]

62. HMR_8844
   1D-myo-inositol-bisdiphosphate-tetrakisphosphate [cytosol] ⇌ 1D-myo-inositol-bisdiphosphate-tetrakisphosphate [nucleus]

63. HMR_8845
   triphosphate [cytosol] ⇌ triphosphate [nucleus]

64. HMR_8862
   uridine [cytosol] ⇌ uridine [nucleus]

65. HMR_8868
   deoxyuridine [cytosol] ⇌ deoxyuridine [nucleus]

66. HMR_8871
   formate [cytosol] ⇌ formate [nucleus]

67. HMR_8894
   GMP [cytosol] ⇌ GMP [nucleus]

68. HMR_8909
   IDP [cytosol] ⇌ IDP [nucleus]

69. HMR_8918
   lysine [cytosol] ⇌ lysine [nucleus]

70. HMR_9673
   tetrahydrobiopterin [nucleus] ⇌ tetrahydrobiopterin [cytosol]

71. HMR 9674 (HMR_9674)
   1,2-diacylglycerol-LD-TAG pool [nucleus] → 1,2-diacylglycerol-LD-TAG pool [cytosol]

72. HMR_8638
   se-adenosylselenomethionine [cytosol] ⇌ se-adenosylselenomethionine [nucleus]

73. HMR_8642
   se-adenosyl-L-selenohomocysteine [cytosol] ⇌ se-adenosyl-L-selenohomocysteine [nucleus]

74. HMR_0025
   activation-ppara [nucleus] → activation-ppara [cytosol]
   Genes: ME1 or TRIB3 or SULT2A1 or HMGCS1 or G0S2 or SLC27A1 or GLIPR1 or RGL1 or TNFRSF21 or TIAM2 or PLIN2 or NPAS2 or TXNRD1

75. HMR_0030
   activation-ppara [cytosol] → activation-ppara [nucleus]
   Genes: PDK4 or ABCB4 or FAS or SREBF1 or SCD or PLTP or SULT2A1 or CBX1 or CPT1A or APOA5 or EHHADH or ACADM or APOA1 or SLC27A1 or ENSG00000132142 or HMGCS2 or FADS2 or CD36 or MTTP or PLIN2 or FADS1 or ACSL1 or UGT2B4 or CPT2 or APOA2 or ACOX1 or FABP1 or ABCA1 or PLIN1 or PEX11A or SLC27A4 or GPD1 or ANGPTL4 or FASN or LPL or CIDEA or PNPLA2 or DGAT1 or PDIA2 or CYP4A11

Genes: ME1, TRIB3, SULT2A1, HMGCS1, G0S2, SLC27A1, GLIPR1, RGL1, TNFRSF21, TIAM2, PLIN2, NPAS2, TXNRD1, PDK4, ABCB4, FAS, SREBF1, SCD, PLTP, CBX1, CPT1A, APOA5, EHHADH, ACADM, APOA1, ENSG00000132142, HMGCS2, FADS2, CD36, MTTP, FADS1, ACSL1, UGT2B4, CPT2, APOA2, ACOX1, FABP1, ABCA1, PLIN1, PEX11A, SLC27A4, GPD1, ANGPTL4, FASN, LPL, CIDEA, PNPLA2, DGAT1, PDIA2, CYP4A11, PTGS2, PTGS1, SLC35A1, NUP160, NUP133, NUP37, NUP50, NUP188, NUP93, NUP88, NUP98, NUP107, NUP155, NUP43, NUP153, NUP85, NUP214, NUP210, NUP42, NUP54, NUP58, NUP210L, RANBP2, NUP205, NUP35, ENSG00000182909, NUP62CL, NUP62, SLC29A1, SLC29A2